AGORA2 Streptococcus agalactiae str Gottschalk 31825, a genome-scale metabolic model of Streptococcus agalactiae str Gottschalk 31825: subsystems with one or two reactions

1. 4-oxalocrotonate tautomerase, EC 5.3.2.6
   2-Hydroxymuconate <-> 4-Oxalocrotonate  (cytosol)
   Genes: SAG0213_RS119425
2. 4-carboxymuconolactone decarboxylase, EC 4.1.1.44
   2-Carboxy-2,5-dihydro-5-oxofuran-2-acetate + H+ -> 5-Oxo-4,5-dihydrofuran-2-acetate + CO2  (cytosol)
   Genes: WP_000660664.1 or SAG0213_RS116385
Subsystem: Benzoate degradation

1. 2-Isopentenyl-diphosphate:ATP delta2-isopentenyltransferase
   ATP + Dimethylallyl diphosphate + H+ <-> Isopentenyladenosine-5-triphosphate + Diphosphate  (cytosol)
   Genes: WP_000690163.1 or SAG0213_RS119250
2. 2-Isopentenyl-diphosphate:ADP delta2-isopentenyltransferase
   ADP + Dimethylallyl diphosphate + H+ <-> Isopnetenyladenosine-5-diphosphate + Diphosphate  (cytosol)
   Genes: SAG0213_RS119250 or WP_000690163.1
Subsystem: Zeatin biosynthesis

1. (3S)-3-Hydroxyacyl-CoA:NAD+ oxidoreductase
   (Hydroxymethylphenyl)succinyl-CoA + NAD+ <-> Benzoylsuccinyl-CoA + H+ + NADH  (cytosol)
   Genes: SAG0213_RS117240
2. 4-Carboxymethyl-4-methylbut-2-en-1,4-olide methylmutase
   4-Methylmuconolactone <-> 3-Methylmuconolactone  (cytosol)
   Genes: WP_001875905.1
Subsystem: Toluene degradation

1. 3-Hydroxypropionyl-CoA hydro-lyase
   3-hydroxypropanoyl-CoA(4-) <-> H2O + acryloyl-CoA(4-)  (cytosol)
   Genes: WP_000667365.1
Subsystem: Carbon fixation pathways in prokaryotes

1. 4-Nitrophenyl phosphate phosphohydrolase, EC 3.1.3.1, 3.1.3.2, 3.1.3.41
   4-nitrophenyl phosphate(2-) + H2O -> H+ + phosphate + 4-Hydroxynitrobenzene, p-Nitrophenol  (cytosol)
   Genes: QOR44_RS06790 [WP_000721261.1]
2. Mandelonitrile benzaldehyde-lyase
   Benzaldehyde cyanohydrin <-> Benzaldehyde + hydrogen cyanide  (cytosol)
   Genes: WP_000934330.1
Subsystem: Aminobenzoate degradation

1. UDP-apiose:apigenin 7-O-beta-D-glucoside 2-O-beta-D-apiofuranosyltransferase
   Apigenin 7-O-beta-D-glucoside + UDP-apiose <-> Apigenin 7-O-[beta-D-apiosyl-(1->2)-beta-D-glucoside] + H+ + UDP  (cytosol)
   Genes: SAG0213_RS118875
2. Digalacturonate hydrolase
   Digalacturonate + H2O <-> 2 D-Galacturonate  (cytosol)
   Genes: SAG0213_RS116150
Subsystem: Plant polysaccharide degradation

1. CMP-N-acetylneuraminate:alpha-N-acetylneuraminyl-2,3-beta-D-galactoside alpha-2,8-N-acetylneuraminyltransferase
   CMP-N-acetyl-beta-neuraminate(2-) + alpha-N-acetylneuraminosyl-(2->3)-beta-D-galactosyl-(1->4)-beta-D-glucosylceramide(1-) <-> CMP + GD3 + H+  (cytosol)
   Genes: SAG0213_RS114120
2. CMP-N-acetylneuraminate:alpha-N-acetylneuraminyl-2,3-beta-D-galactoside alpha-2,8-N-acetylneuraminyltransferase
   alpha-N-Acetylneuraminyl-2,3-beta-D-galactosyl-R + CMP-N-acetyl-beta-neuraminate(2-) <-> alpha-N-Acetylneuraminyl-2,8-alpha-N-acetylneuraminyl-2,3-beta-D- galactosyl-R + CMP + H+  (cytosol)
   Genes: SAG0213_RS114120
Subsystem: N-glycan degradation

1. L-ascorbate 6-phosphate lactonase, EC 3.1.1.-
   L-ascorbate-6-phosphate + H2O -> 3-keto-L-gulonate-6-phosphate + H+  (cytosol)
   Genes: SAG0213_RS116625
2. galactarate dehydratase, EC 4.2.1.42
   D-Galactarate -> 5-Dehydro-4-deoxy-D-glucarate + H2O  (cytosol)
   Genes: SAG0213_RS118370 or WP_000277598.1 or SAG0213_RS120055
Subsystem: Ascorbate and aldarate metabolism

1. biotin-carboxyl-carrier-protein:carbon-dioxide ligase (ADP-forming)
   Holocarboxylase (biotin covalent bound to Lys residue of apoC) + ATP + Bicarbonate -> ADP + Carboxybiotin-carboxyl-carrier protein + H+ + phosphate  (cytosol)
   Genes: (unknown gene and SAG0213_RS112990 and SAG0213_RS114990 and SAG0213_RS114980) or WP_001048172.1
2. Biotin synthase, EC 2.8.1.6
   S-Adenosyl-L-methionine + Dethiobiotin + Sulfur -> Biotin + 5-Deoxyadenosine + H+ + L-methionine  (cytosol)
   Genes: 1105240.3.1280.peg
Subsystem: Biotin metabolism

1. biuret amidohydrolase
   Biuret + H2O <-> Allophanate + Ammonium  (cytosol)
   Genes: def [WP_001272875.1] or SAG0213_RS116290 or WP_000594935.1 or SAG0213_RS119000
2. Biuret amidohydrolase
   Biuret + H2O + H+ <-> CO2 + Ammonium + Urea  (cytosol)
   Genes: SAG0213_RS119000 or WP_000594935.1 or SAG0213_RS116290 or def [WP_001272875.1]
Subsystem: Atrazine degradation

1. (3S)-citryl-CoA oxaloacetate-lyase (acetyl-CoA-forming)
   (3S)-Citryl-CoA <-> Acetyl-CoA + H+ + Oxaloacetate  (cytosol)
   Genes: WP_000134314.1 or SAG0213_RS117895
2. methyloxaloacetate carboxy-lyase (2-oxobutanoate-forming)
   2-Oxobutanoate + CO2 <-> H+ + Methyloxaloacetate  (cytosol)
   Genes: WP_000348826.1 or SAG0213_RS119045
Subsystem: C5-branched dibasic acid metabolism

1. 3alpha,7alpha,24-trihydroxy-5beta-cholestanoyl-CoA oxidoreductase (NAD)
   25(S)-trihydroxycoprostanoyl-CoA + NAD+ <-> 3a,7a-Dihydroxy-5b-24-oxocholestanoyl-CoA + H+ + NADH  (cytosol)
   Genes: SAG0213_RS117240
Subsystem: Steroid metabolism

1. glutamyl-tRNA reductase, EC 1.2.1.70
   L-Glutamyl-tRNA(Glu) + H+ + NADPH -> L-Glutamate 1-semialdehyde + NADP+ + tRNA (Glu)  (cytosol)
2. Glutamyl-tRNA synthetase, EC 6.1.1.17
   ATP + L-glutamate + tRNA (Glu) -> AMP + L-Glutamyl-tRNA(Glu) + Diphosphate  (cytosol)
   Genes: SAG0213_RS115560
Subsystem: tRNA Charging

1. Sphingomyelin Phosphodiesterase, EC 3.1.4.12
   H2O + sphingomyelin betaine -> choline phosphate(1-) + N-acylsphingosine + H+  (cytosol)
   Genes: WP_000033934.1 or SAG0213_RS116070
Subsystem: Sphingolipid metabolism

1. isochorismatase, EC 3.3.2.1
   H2O + Isochorismate -> 2,3-Dihydro-2,3-dihydroxybenzoate + Pyruvate  (cytosol)
   Genes: WP_000158743.1 or SAG0213_RS117305 or WP_000128167.1
Subsystem: Biosynthesis of siderophore group nonribosomal peptides

1. 3-deoxy-manno-octulosonate cytidylyltransferase, EC 2.7.7.38
   CTP + 3-Deoxy-D-manno-2-octulosonate -> CMP-3-deoxy-D-manno-octulosonate + Diphosphate  (cytosol)
   Genes: SAG0213_RS116195 or QOR44_RS09075 [WP_000664686.1]
2. dTDP-4-dehydrorhamnose reductase, reversible, EC 1.1.1.133
   dTDP-4-dehydro-6-deoxy-L-mannose(2-) + H+ + NADPH <-> dTDP-L-rhamnose + NADP+  (cytosol)
   Genes: SAG0213_RS118330 or SAG0213_RS118330
Subsystem: Lipopolysaccharide biosynthesis

1. [Protein]-L-serine epimerase
   Protein serine <-> [Protein]-D-serine  (cytosol)
   Genes: SAG0213_RS117580 or racE [WP_000378351.1]
2. ATP:protein-L-histidine N(pi)-phosphotransferase
   ATP + Protein histidine -> ADP + H+ + Protein N-pros-phosphohistidine  (cytosol)
   Genes: SAG0213_RS111030 or WP_000047535.1
Subsystem: Histone phosphorylation

1. cis-2-Methyl-5-isopropylhexa-2,5-dienal dehydrogenase
   cis-2-Methyl-5-isopropylhexa-2,5-dienal + H2O + NAD+ <-> cis-2-Methyl-5-isopropylhexa-2,5-dienoic acid + 2 H+ + NADH  (cytosol)
   Genes: WP_000542452.1 or SAG0213_RS111970
2. trans-2-Methyl-5-isopropylhexa-2,5-dienal dehydrogenase
   H2O + NAD+ + trans-2-Methyl-5-isopropylhexa-2,5-dienal <-> 2 H+ + NADH + trans-2-Methyl-5-isopropylhexa-2,5-dienoic acid  (cytosol)
   Genes: SAG0213_RS111970 or WP_000542452.1
Subsystem: Limonene and pinene degradation

1. N-Methyl-2-oxoglutaramate methylamidohydrolase
   H2O + N-Methyl-2-oxoglutaramate <-> 2-Oxoglutarate + methylammonium  (cytosol)
   Genes: WP_000231320.1 or WP_000511832.1 or WP_000392204.1 or WP_000824611.1
Subsystem: Primary amine metabolism

1. ITP oxaloacetate carboxy lyase adding ITP phosphoenolpyruvate forming, irreversible
   ITP(3-) + Oxaloacetate -> CO2 + IDP(3-) + Phosphoenolpyruvate  (cytosol)
   Genes: WP_000595815.1 or SAG0213_RS119490
Subsystem: Citric acid cycle

1. Oxaloacetate Decarboxylase, EC 1.1.1.38, 1.1.1.40, 4.1.1.-, 4.1.1.3
   H+ + Oxaloacetate -> CO2 + Pyruvate  (cytosol)
   Genes: SAG0213_RS119045 or WP_000348826.1
2. ATP:(R)-Glycerate 3-Phosphotransferase Ec:2.7.1.31
   ATP + D-glycerate -> 3-Phospho-D-glycerate + ADP + H+  (cytosol)
   Genes: SAG0213_RS113165 or SAG0213_RS115845 or WP_000869898.1 or SAG0213_RS112065 or SAG0213_RS0110605
Subsystem: Unassigned

1. (Z)-phenylacetaldehyde-oxime hydro-lyase
   (Z)-Phenylacetaldehyde oxime <-> Benzyl cyanide + H2O  (cytosol)
   Genes: WP_000625941.1 or SAG0213_RS117185 or WP_000369172.1
Subsystem: Cyanoamino acid metabolism

1. Inorganic Diphosphatase, EC 3.6.1.1
   H2O + Diphosphate -> H+ + 2 phosphate  (cytosol)
   Genes: WP_000036015.1 or SAG0213_RS118460
Subsystem: Oxidative phosphorylation

1. RE1944, EC 2.3.1.65
   ATP + Lipoate <-> lipoyl-AMP(1-) + Diphosphate  (cytosol)
   Genes: SAG0213_RS112745 or SAG0213_RS119530
Subsystem: Lipoate metabolism

1. Se-Adenosylselenohomocysteine Hydrolase, EC 3.3.1.1
   H2O + Se-Adenosylselenohomocysteine -> Adenosine + Selenohomocysteine  (cytosol)
   Genes: WP_000158743.1 or SAG0213_RS117305 or WP_000128167.1
2. Selenate Adenylyltransferase, EC 2.7.7.4
   ATP + H+ + selenate -> Adenylylselenate + Diphosphate  (cytosol)
   Genes: WP_000802346.1
Subsystem: Selenoamino acid metabolism

1. Superoxide Dismutase, EC 1.15.1.1
   2 H+ + 2 superoxide -> Hydrogen peroxide + O2  (cytosol)
   Genes: SAG0213_RS113190
2. hydrogen peroxide reductase (thioredoxin), EC 1.11.1.7
   Hydrogen peroxide + Reduced thioredoxin -> 2 H2O + Oxidized thioredoxin  (cytosol)
   Genes: SAG0213_RS117025
Subsystem: ROS detoxification

1. Hypotaurine:NAD+ Oxidoreductase
   H2O + Hypotaurine + NAD+ <-> H+ + NADH + Taurine  (cytosol)
   Genes: WP_000043889.1
2. L-arginine:taurine amidinotransferase
   L-arginine + Taurine <-> Ornithine + Taurocyamine  (cytosol)
   Genes: SAG0213_RS116580 or SAG0213_RS119585 or fsa [WP_000873297.1]
Subsystem: Taurine and hypotaurine metabolism

1. triphosphoribosyl-dephospho-CoA synthase
   ATP + Dephospho-CoA + H+ <-> Adenine + 2-(5-triphosphoribosyl)-3-dephospho-CoA  (cytosol)
   Genes: WP_000155910.1 or SAG0213_RS117650 or upp [WP_000514490.1] or SAG0213_RS118625
2. Peptide-methionine thioredoxin-disulfide S-oxidoreductase
   H2O + Peptide-L-methionine + Oxidized thioredoxin <-> Peptide-L-methionine (R)-S-oxide + Reduced thioredoxin  (cytosol)
   Genes: SAG0213_RS112640
Subsystem: Others

1. ATP:Pantothenate 4-Phosphotransferase, EC 2.7.1.33
   N-[(R)-pantothenoyl]-L-cysteinate + ATP <-> N-((R)-4-Phosphopantothenoyl)-L-cysteine + ADP + H+  (cytosol)
   Genes: SAG0213_RS112550
Subsystem: CoA catabolism

1. Alcohol Dehydrogenase Bile Acid Biosynthesis
   NAD+ + 5beta-cholestane-3alpha,7alpha,26-triol <-> H+ + NADH + 3alpha,7alpha-dihydroxy-5beta-cholestan-26-al  (cytosol)
   Genes: SAG0213_RS114635 or QOR44_RS07990 [WP_001200719.1] or SAG0213_RS114630
Subsystem: Bile acid synthesis